Amino sugar and nucleotide sugar metabolism - Alteromonas mediterranea UM4b
KEGG pathway amad00520
Organism: Alteromonas mediterranea UM4b (Prokaryotes > Bacteria > other Gammaproteobacteria > Alteromonas)
The steps and any description are KEGG's general ones. This genome's genes are matched to them by orthology.
Class: Metabolism > Glycan biosynthesis and metabolism

## UDP-MurNAc biosynthesis, Fru-6P => UDP-MurNAc (module M00995, complete in this genome)
1. D-Fructose 6-phosphate => D-Glucosamine 6-phosphate. L-Glutamine + D-Fructose 6-phosphate <=> L-Glutamate + D-Glucosamine 6-phosphate (R00768, EC 2.6.1.16). Catalysed by glutamine---fructose-6-phosphate transaminase (isomerizing): I636_18285.
2. D-Glucosamine 6-phosphate <=> alpha-D-Glucosamine 1-phosphate. alpha-D-Glucosamine 1-phosphate <=> D-Glucosamine 6-phosphate (R02060, EC 5.4.2.10). Catalysed by phosphoglucosamine mutase: glmM (I636_09525).
3. alpha-D-Glucosamine 1-phosphate => N-Acetyl-alpha-D-glucosamine 1-phosphate. Acetyl-CoA + alpha-D-Glucosamine 1-phosphate <=> CoA + N-Acetyl-alpha-D-glucosamine 1-phosphate (R05332, EC 2.3.1.157). Catalysed by bifunctional UDP-N-acetylglucosamine pyrophosphorylase / glucosamine-1-phosphate N-acetyltransferase: I636_18300.
4. N-Acetyl-alpha-D-glucosamine 1-phosphate => UDP-N-acetyl-alpha-D-glucosamine. UTP + N-Acetyl-alpha-D-glucosamine 1-phosphate <=> Diphosphate + UDP-N-acetyl-alpha-D-glucosamine (R00416, EC 2.7.7.23). Catalysed by bifunctional UDP-N-acetylglucosamine pyrophosphorylase / glucosamine-1-phosphate N-acetyltransferase: I636_18300.
5. UDP-N-acetyl-alpha-D-glucosamine => UDP-N-acetyl-3-(1-carboxyvinyl)-D-glucosamine. Phosphoenolpyruvate + UDP-N-acetyl-alpha-D-glucosamine <=> UDP-N-acetyl-3-(1-carboxyvinyl)-D-glucosamine + Orthophosphate (R00660, EC 2.5.1.7). Catalysed by UDP-N-acetylglucosamine 1-carboxyvinyltransferase: I636_03960.
6. UDP-N-acetyl-3-(1-carboxyvinyl)-D-glucosamine => UDP-N-acetylmuramate. UDP-N-acetylmuramate + NAD+ <=> UDP-N-acetyl-3-(1-carboxyvinyl)-D-glucosamine + NADH + H+ (R03191, EC 1.3.1.98). Catalysed by UDP-N-acetylmuramate dehydrogenase: I636_16795. Alternatively: UDP-N-acetylmuramate + NADP+ <=> UDP-N-acetyl-3-(1-carboxyvinyl)-D-glucosamine + NADPH + H+ (R03192, EC 1.3.1.98). Catalysed by UDP-N-acetylmuramate dehydrogenase: I636_16795.

## UDP-Glc biosynthesis, Glc => UDP-Glc (module M00549, complete in this genome)
1. alpha-D-Glucose => alpha-D-Glucose 6-phosphate. ATP + alpha-D-Glucose <=> ADP + alpha-D-Glucose 6-phosphate (R01786, EC 2.7.1.2). Catalysed by glucokinase: I636_11730, I636_11805.
2. alpha-D-Glucose 6-phosphate <=> D-Glucose 1-phosphate. D-Glucose 1-phosphate <=> alpha-D-Glucose 6-phosphate (R00959, EC 5.4.2.2). Catalysed by phosphoglucomutase: I636_07910.
3. D-Glucose 1-phosphate <=> UDP-glucose. UTP + D-Glucose 1-phosphate <=> Diphosphate + UDP-glucose (R00289, EC 2.7.7.9). Catalysed by UTP--glucose-1-phosphate uridylyltransferase: I636_04725.

## GDP-Man biosynthesis, Fru-6P => GDP-Man (module M01000, complete in this genome)
1. D-Fructose 6-phosphate <=> D-Mannose 6-phosphate. D-Mannose 6-phosphate <=> D-Fructose 6-phosphate (R00772, EC 5.3.1.8). Catalysed by mannose-6-phosphate isomerase: I636_08245; mannose-1-phosphate guanylyltransferase / mannose-6-phosphate isomerase: I636_16840.
2. D-Mannose 6-phosphate <=> D-Mannose 1-phosphate (R01818, EC 5.4.2.8). Catalysed by phosphomannomutase: I636_09865.
3. D-Mannose 1-phosphate <=> GDP-mannose. GTP + D-Mannose 1-phosphate <=> Diphosphate + GDP-mannose (R00885, EC 2.7.7.13). Catalysed by mannose-1-phosphate guanylyltransferase / mannose-6-phosphate isomerase: I636_16840.

## UDP-Gal biosynthesis, Gal => UDP-Gal (module M00554, complete in this genome)
1. alpha-D-Galactose => alpha-D-Galactose 1-phosphate. ATP + alpha-D-Galactose <=> ADP + alpha-D-Galactose 1-phosphate (R01092, EC 2.7.1.6). Catalysed by galactokinase: I636_01095.
2. alpha-D-Galactose 1-phosphate <=> UDP-alpha-D-galactose. UDP-glucose + alpha-D-Galactose 1-phosphate <=> D-Glucose 1-phosphate + UDP-alpha-D-galactose (R00955, EC 2.7.7.12). Catalysed by UDPglucose--hexose-1-phosphate uridylyltransferase: I636_01090.

## UDP-GlcA/GalA biosynthesis, UDP-Glc => UDP-GlcA => UDP-GalA (module M00999, complete in this genome)
1. UDP-glucose => UDP-glucuronate. UDP-glucose + H2O + 2 NAD+ <=> UDP-glucuronate + 2 NADH + 2 H+ (R00286, EC 1.1.1.22). Catalysed by UDPglucose 6-dehydrogenase: I636_16845.
2. UDP-glucuronate <=> UDP-D-galacturonate (R01385, EC 5.1.3.6). Catalysed by UDP-glucuronate 4-epimerase: I636_13580.

## UDP-Galf biosynthesis, UDP-Glc => UDP-Galf (module M01004, complete in this genome)
1. UDP-glucose <=> UDP-alpha-D-galactose (R00291, EC 5.1.3.2). Catalysed by UDP-glucose 4-epimerase: I636_01120, I636_04670.
2. UDP-alpha-D-galactose <=> UDP-alpha-D-galactofuranose (R00505, EC 5.4.99.9). Catalysed by UDP-galactopyranose mutase: I636_05245.

## Further reactions
  1,6-Anhydro-N-acetyl-beta-muramate => N-Acetylmuramic acid 6-phosphate. ATP + 1,6-Anhydro-N-acetyl-beta-muramate + H2O <=> ADP + N-Acetylmuramic acid 6-phosphate (R12755, EC 2.7.1.170). Catalysed by anhydro-N-acetylmuramic acid kinase: anmK (I636_15170).
  UDP-N-acetyl-alpha-D-glucosamine <=> UDP-N-acetyl-D-mannosamine (R00420, EC 5.1.3.14). Catalysed by UDP-N-acetylglucosamine 2-epimerase (non-hydrolysing): I636_13650.
  N-Acetyl-D-glucosamine => N-Acetyl-D-glucosamine 6-phosphate. Protein N(pi)-phospho-L-histidine + N-Acetyl-D-glucosamine <=> Protein histidine + N-Acetyl-D-glucosamine 6-phosphate (R05199, EC 2.7.1.193). Catalysed by sugar PTS system EIIA component: I636_07965.
  Chitobiose => N-Acetyl-D-glucosamine. Chitobiose + H2O <=> 2 N-Acetyl-D-glucosamine (R00022, EC 3.2.1.52). Catalysed by beta-N-acetylhexosaminidase: I636_08420.
  N-Acetylmuramic acid 6-phosphate <=> N-Acetyl-D-glucosamine 6-phosphate. (R)-Lactate + N-Acetyl-D-glucosamine 6-phosphate <=> N-Acetylmuramic acid 6-phosphate + H2O (R08555, EC 4.2.1.126). Catalysed by N-acetylmuramic acid 6-phosphate etherase: I636_02730.
  N-Acetylmuramate => N-Acetylmuramic acid 6-phosphate. N-Acetylmuramate + Protein N(pi)-phospho-L-histidine <=> N-Acetylmuramic acid 6-phosphate + Protein histidine (R08559, EC 2.7.1.192). Catalysed by sugar PTS system EIIA component: I636_07965.
  D-Glucose 1-phosphate <=> ADP-glucose. ATP + D-Glucose 1-phosphate <=> Diphosphate + ADP-glucose (R00948, EC 2.7.7.27). Catalysed by glucose-1-phosphate adenylyltransferase: glgC (I636_08515).
  D-Glucose 1-phosphate => dTDP-glucose. dTTP + D-Glucose 1-phosphate <=> Diphosphate + dTDP-glucose (R02328, EC 2.7.7.24). Catalysed by glucose-1-phosphate thymidylyltransferase: I636_16870.
  1,4-beta-D-Xylan => D-Xylose. D-Xylose + 1,4-beta-D-Xylan <=> 1,4-beta-D-Xylan + H2O (R01433, EC 3.2.1.37). Catalysed by xylan 1,4-beta-xylosidase: I636_15560.
  UDP-L-arabinose <=> UDP-L-arabinofuranose (R09009, EC 5.4.99.9). Catalysed by UDP-galactopyranose mutase: I636_05245.
  Arabinan => L-Arabinose. Arabinan + H2O <=> Arabinan + L-Arabinose (R01762, EC 3.2.1.55). Catalysed by alpha-L-arabinofuranosidase: I636_18955.
  D-Fructose => D-Fructose 6-phosphate. ATP + D-Fructose <=> ADP + D-Fructose 6-phosphate (R00760, EC 2.7.1.4). Catalysed by fructokinase: I636_17880.
  D-Glucose => alpha-D-Glucose 6-phosphate. Protein N(pi)-phospho-L-histidine + D-Glucose <=> Protein histidine + alpha-D-Glucose 6-phosphate (R02738, EC 2.7.1.199). Catalysed by sugar PTS system EIIA component: I636_07965.

## Other genes on the map
  I636_02715: beta-hexosaminidase

## Modules complete in this genome
  UDP-Glc biosynthesis, Glc => UDP-Glc (M00549)
  UDP-Gal biosynthesis, Gal => UDP-Gal (M00554)
  UDP-GlcNAc biosynthesis, prokaryotes, Fru-6P => UDP-GlcNAc (M00909)
  UDP-MurNAc biosynthesis, Fru-6P => UDP-MurNAc (M00995)
  UDP-GlcA/GalA biosynthesis, UDP-Glc => UDP-GlcA => UDP-GalA (M00999)
  UDP-Galf biosynthesis, UDP-Glc => UDP-Galf (M01004)
  GDP-Man biosynthesis, Fru-6P => GDP-Man (M01000)
